One subsystem of MD2 (SystemsBioinformatics/pub-data), a genome-scale metabolic model of an organism or community that the file does not name: 11 reactions and 13 genes.

1. Alanyl aminopeptidase (cys-gly), EC 3.4.11.1, 3.4.11.2, 3.4.11.23, 3.4.13.-, 3.4.13.18
   Cys Gly + H2O => L-Cysteine + Glycine  (cytosol)
   Genes: BP2421 or BP0869

2. Cysteine Desulfhydrase, EC 4.4.1.1, 4.4.1.28, 4.4.1.8
   L-Cysteine + H2O => Hydrogen sulfide + Ammonium + Pyruvate  (cytosol)
   Genes: BP0815

3. Cysteine synthase, EC 2.5.1.47, 2.5.1.65
   O-Acetyl-L-serine + Hydrogen sulfide => Acetate + L-Cysteine + H+  (cytosol)
   Genes: BP0958

4. L-cysteine sulfinic acid desulfurase, EC 4.1.1.12, 4.4.1.1
   3-Sulfino-L-alanine + 2 H+ => L-Alanine + Sulfur dioxide  (cytosol)
   Genes: BP1842

5. 3-mercaptopyruvate sulfurtransferase, EC 2.8.1.2
   Hydrogen cyanide + Mercaptopyruvate => H+ + Pyruvate + Thiocyanate  (cytosol)
   Genes: BP2280

6. Phosphoadenylyl-sulfate reductase (thioredoxin), EC 1.8.4.8
   3'-Phosphoadenylyl sulfate + Reduced thioredoxin => 2 H+ + Adenosine 3',5'-bisphosphate + Sulfite + Oxidized thioredoxin  (cytosol)
   Genes: BP1263 or BP1713

7. Sulfite reductase (NADPH2), EC 1.8.1.2
   5 H+ + 3 NADPH + Sulfite => 3 H2O + Hydrogen sulfide + 3 NADP+  (cytosol)
   Genes: BP1209

8. Phosphoadenylyl-sulfate reductase (glutaredoxin), EC 1.8.4.8
   Glutaredoxin (reduced) + 3'-Phosphoadenylyl sulfate => Glutaredoxin (oxidized) + 2 H+ + Adenosine 3',5'-bisphosphate + Sulfite  (cytosol)
   Genes: BP0605 or BP0680

9. Sulfate adenyltransferase, EC 2.7.7.4
   ATP + GTP + H2O + Sulfate => Adenosine 5'-phosphosulfate + GDP + Phosphate + Diphosphate  (cytosol)
   Genes: BP0970A

10. Serine O-acetyltransferase, EC 2.3.1.30
   Acetyl-CoA + L-Serine <=> O-Acetyl-L-serine + CoA  (cytosol)
   Genes: BP1972

11. O-acetyl-L-serine sulfhydrylase, EC 2.5.1.47
   O-Acetyl-L-serine + Thiosulfate => Acetate + S-Sulfo-L-cysteine  (cytosol)
   Genes: BP0958

Subsystem: Cysteine Metabolism